pentose phosphate pathway (non-oxidative branch) II in an organism or community that the file does not name
Subsystem of Pelethosoma_merdigallinarum_corn_gapFilled_adapted (ParkinsonLab/Chicken_microbiome), a genome-scale metabolic model of an organism or community that the file does not name. It holds 13 reactions and 2 genes.
The model file names no subsystems; reactions are grouped by the subsystem or pathway that their identifiers have in BiGG, VMH, KEGG or MetaCyc, so a group may be only a fragment of its pathway.

1. D-fructose-1,6-bisphosphate D-glyceraldehyde-3-phosphate-lyase (glycerone-phosphate-forming), EC 4.1.2.13, 4.1.2.7
   D-fructose-1,6-bisphosphate <-> Glyceraldehyde3-phosphate + Glycerone-phosphate  (cytosol)
   Genes: k141_185_9260_8415

2. Sedoheptulose 1,7-bisphosphate D-glyceraldehyde-3-phosphate-lyase, EC 4.1.2.13, 4.1.2.7
   Sedoheptulose 1,7-bisphosphate <-> D-Erythrose4-phosphate + Glycerone-phosphate  (cytosol)
   Genes: k141_185_9260_8415

3. D-Fructose 1-phosphate D-glyceraldehyde-3-phosphate-lyase, EC 4.1.2.13, 4.1.2.7
   D-fructose-1-phosphate <-> Glycerone-phosphate + D-Glyceraldehyde  (cytosol)
   Genes: k141_185_9260_8415

4. beta-D-fructose-1,6-bisphosphate D-glyceraldehyde-3-phosphate-lyase (glycerone-phosphate-forming), EC 4.1.2.13, 4.1.2.7
   1,6-di-O-phosphonato-beta-D-fructofuranose <-> Glyceraldehyde3-phosphate + Glycerone-phosphate  (cytosol)
   Genes: k141_185_9260_8415

5. D-Fructose 6-phosphate:D-glyceraldehyde-3-phosphate glycolaldehyde transferase, EC 2.2.1.1
   D-fructose-6-phosphate + Glyceraldehyde3-phosphate <-> D-Xylulose5-phosphate + D-Erythrose4-phosphate  (cytosol)
   Genes: k141_92_3412_1421

6. Sedoheptulose-7-phosphate:D-glyceraldehyde-3-phosphate glycolaldehyde transferase, EC 2.2.1.1
   Glyceraldehyde3-phosphate + Sedoheptulose7-phosphate <-> ribose-5-phosphate + D-Xylulose5-phosphate  (cytosol)
   Genes: k141_92_3412_1421

7. sedoheptulose-7-phosphate:D-glyceraldehyde-3-phosphate glycolaldehydetransferase, EC 2.2.1.1
   ribose-5-phosphate + Aminofructose 6-phosphate <-> Sedoheptulose7-phosphate + Iminoerythrose 4-phosphate  (cytosol)
   Genes: k141_92_3412_1421

8. D-Sedoheptulose-7-phosphate:thiamin diphosphate glycolaldehydetransferase, EC 2.2.1.1
   Sedoheptulose7-phosphate + TPP <-> ribose-5-phosphate + 2-(1,2-Dihydroxyethyl)-TPP  (cytosol)
   Genes: k141_92_3412_1421

9. D-xylulose-5-phosphate:thiamin diphosphate glycolaldehydetransferase, EC 2.2.1.1
   D-Xylulose5-phosphate + TPP <-> Glyceraldehyde3-phosphate + 2-(1,2-Dihydroxyethyl)-TPP  (cytosol)
   Genes: k141_92_3412_1421

10. Sedoheptulose-7-phosphate:D-glyceraldehyde-3-phosphate glycolaldehyde transferase, EC 2.2.1.1
   Glyceraldehyde3-phosphate + Sedoheptulose7-phosphate <-> D-Xylulose5-phosphate + alpha-D-Ribose 5-phosphate  (cytosol)
   Genes: k141_92_3412_1421

11. beta-D-Fructose 6-phosphate:D-glyceraldehyde-3-phosphate glycolaldehyde transferase, EC 2.2.1.1
   Glyceraldehyde3-phosphate + 6-O-phosphonato-beta-D-fructofuranose <-> D-Xylulose5-phosphate + D-Erythrose4-phosphate  (cytosol)
   Genes: k141_92_3412_1421

12. sedoheptulose-7-phosphate:D-glyceraldehyde-3-phosphate glycolaldehydetransferase, EC 2.2.1.1
   Aminofructose 6-phosphate + alpha-D-Ribose 5-phosphate <-> Sedoheptulose7-phosphate + Iminoerythrose 4-phosphate  (cytosol)
   Genes: k141_92_3412_1421

13. D-Sedoheptulose-7-phosphate:thiamin diphosphate glycolaldehydetransferase, EC 2.2.1.1
   Sedoheptulose7-phosphate + TPP <-> 2-(1,2-Dihydroxyethyl)-TPP + alpha-D-Ribose 5-phosphate  (cytosol)
   Genes: k141_92_3412_1421